Novobiocin biosynthesis in Escherichia coli LF82
Subsystem of Path2Models BMID000000142365, a genome-scale metabolic model of Escherichia coli LF82. It holds 2 reactions and 3 genes.
The model assigns no subsystems; reactions are grouped by the KEGG pathway of their KEGG reaction, so a group may be only a fragment of its pathway. Arrows are two-way because the pipeline did not curate directions.

1. L-tyrosine:2-oxoglutarate aminotransferase (MNXR32524_i), EC 2.6.1.1, 2.6.1.5, 2.6.1.57, 2.6.1.9
   2-oxoglutarate + L-tyrosine zwitterion <-> 3-(4-hydroxyphenyl)pyruvate + L-glutamate  (intracellular)
   Genes: LF82_1000 or LF82_2339

2. Prephenate:NAD+ oxidoreductase(decarboxylating) (MNXR4402_i), EC 1.3.1.12, 1.3.1.43, 1.3.1.52
   prephenate + NAD(+) <-> NADH(2-) + CO(2) + 3-(4-hydroxyphenyl)pyruvate  (intracellular)
   Genes: LF82_2338

Genes: LF82_1000, LF82_2339, LF82_2338